One subsystem of modelKMX_Glucoseoxidase (edkerk/pcSecYeastSpecies), a genome-scale metabolic model of an organism or community that the file does not name: 21477 reactions and 269 genes (part 30 of 103).
The model file names no subsystems; reactions are grouped by the subsystem or pathway that their identifiers have in BiGG, VMH, KEGG or MetaCyc, so a group may be only a fragment of its pathway.

reaction | equation | compartment | EC | gene rule | PMID
KLMA 70083 cycle accumulation sec acc kar2p complex | 160 H2O[endoplasmic reticulum] + 160 ATP [endoplasmic reticulum] + KLMA_70083_misf2 [endoplasmic reticulum] => 160 H+[endoplasmic reticulum] + 160 phosphate [endoplasmic reticulum] + 160 ADP [endoplasmic reticulum] + KLMA_70083_misfolding_acc [endoplasmic reticulum] | several | - | - | -
KLMA_70083_COPII_TransM_ERGL1B_sec_Sec12p_Sar1p_Sec23p_Sec24p_Bet1p_Bos1p_complex Pre budding complex forming for soluble proteins | H2O[endoplasmic reticulum] + GTP [endoplasmic reticulum] + KLMA_70083 [endoplasmic reticulum] => H+[endoplasmic reticulum] + GDP [endoplasmic reticulum] + phosphate [endoplasmic reticulum] + KLMA_70083_COP_coated [endoplasmic reticulum] | several | - | - | -
KLMA_70083_COPII_common_ERGLA_Sec12p_Sar1p_Sec23p_Sec24p_Erv29p COPII formation | KLMA_70083_COP_coated [endoplasmic reticulum] => KLMA 70083 COP coated [cytoplasm] | several | - | - | -
KLMA_70083_COPII_common_ERGLA_Ypt1p_Uso1p_bug1p_Bet3p_Bet5p_Trs20p_Trs23p_Trs31p_Trs33p COPII fusion | H2O [cytoplasm] + GTP [cytoplasm] + KLMA 70083 COP coated [cytoplasm] => H+ [cytoplasm] + phosphate [cytoplasm] + GDP [cytoplasm] + KLMA_70083[Golgi] [Golgi] | several | - | - | -
KLMA_70086_ERNG_FLI_NG_Cwh41p_complex ER Glycan trimming I | 5 H2O[endoplasmic reticulum] + KLMA_70086_G3M9 [endoplasmic reticulum] => 5 D-glucose[endoplasmic reticulum] + KLMA_70086_G2M9 [endoplasmic reticulum] | several | - | - | -
KLMA_70086_ERNG_FLII_NG_Rot2p_complex ER Glycan trimming II | 5 H2O[endoplasmic reticulum] + KLMA_70086_G2M9 [endoplasmic reticulum] => 5 D-glucose[endoplasmic reticulum] + KLMA_70086_G1M9 [endoplasmic reticulum] | several | - | - | -
KLMA_70086_ERNG_FLIII_NG_Rot2p_complex ER Glycan trimming III | 5 H2O[endoplasmic reticulum] + KLMA_70086_G1M9 [endoplasmic reticulum] => 5 D-glucose[endoplasmic reticulum] + KLMA_70086_M9 [endoplasmic reticulum] | several | - | - | -
KLMA_70086_ERNG_FLIV_NG_Mns1p_complex ER demanosylation I | 5 H2O[endoplasmic reticulum] + KLMA_70086_M9 [endoplasmic reticulum] => 5 D-mannose [endoplasmic reticulum] + KLMA_70086_M8 [endoplasmic reticulum] | several | - | - | -
KLMA_70086_M8_s_COPII_normal_ERGL1A_sec_Sec12p_Sar1p_Sec23p_Sec24p_Erv29p_Bet1p_Bos1p_complex Pre budding complex forming for soluble proteins | H2O[endoplasmic reticulum] + GTP [endoplasmic reticulum] + KLMA_70086_M8 [endoplasmic reticulum] => H+[endoplasmic reticulum] + GDP [endoplasmic reticulum] + phosphate [endoplasmic reticulum] + KLMA_70086_M8_COP_coated [endoplasmic reticulum] | several | - | - | -
KLMA_70086_M8_COPII_common_ERGLA_Sec12p_Sar1p_Sec23p_Sec24p_Erv29p COPII formation | KLMA_70086_M8_COP_coated [endoplasmic reticulum] => KLMA 70086 M8 COP coated [cytoplasm] | several | - | - | -
KLMA_70086_M8_COPII_common_ERGLA_Ypt1p_Uso1p_bug1p_Bet3p_Bet5p_Trs20p_Trs23p_Trs31p_Trs33p COPII fusion | H2O [cytoplasm] + GTP [cytoplasm] + KLMA 70086 M8 COP coated [cytoplasm] => H+ [cytoplasm] + phosphate [cytoplasm] + GDP [cytoplasm] + KLMA 70086 M8[Golgi] [Golgi] | several | - | - | -
KLMA 70086 M9 ERAD misfold sec Kar2p complex | 14 H2O[endoplasmic reticulum] + 14 ATP [endoplasmic reticulum] + KLMA_70086_M9 [endoplasmic reticulum] => 14 H+[endoplasmic reticulum] + 14 phosphate [endoplasmic reticulum] + 14 ADP [endoplasmic reticulum] + KLMA_70086_M9_misf [endoplasmic reticulum] | several | - | - | -
KLMA_40471_GPI_the luminal part of the protein is attached to a GPI anchor via a phosphoethanolaminethe luminal part of the protein is attached to a GPI anchor via a phosphoethanolamine_GPIR_complex | 6-O-2-O-((2-aminoethyl)phosphoryl)-alpha-D-mannosyl-(1-2)-{alpha-D-mannosyl-2-O-((2-aminoethyl)phosphoryl)-(1-2)-alpha-D-mannosyl-(1-6)-2-O-((2-aminoethyl)phosphoryl)-alpha-D-mannosyl-(1-4)-alpha-D-glucosaminyl}-O-acyl-1-phosphatidyl-1D-myo-inositol [endoplasmic reticulum] + KLMA_40471 [endoplasmic reticulum] => H2O[endoplasmic reticulum] + KLMA_40471_GPI_G1 [endoplasmic reticulum] | several | - | - | -
KLMA_40471_GPI_removes the acyl chain from the inositol_Bst1p | KLMA_40471_GPI_G1 [endoplasmic reticulum] => palmitate [endoplasmic reticulum membrane] + KLMA_40471_GPI_G2 [endoplasmic reticulum] | several | - | - | -
KLMA_70086_M9_ER demanosylation_s_ERAD3A_sec_Mns1p_complex | 5 H2O[endoplasmic reticulum] + KLMA_70086_M9_misf_G1 [endoplasmic reticulum] => 5 D-mannose [endoplasmic reticulum] + KLMA_70086_M9_misf_G2 [endoplasmic reticulum] | several | - | - | -
KLMA_70086_M9_ERNG_FL_NG_Htm1p_Pdi1P complex ER demanosylation | 5 H2O[endoplasmic reticulum] + KLMA_70086_M9_misf_G2 [endoplasmic reticulum] => 5 D-mannose [endoplasmic reticulum] + KLMA_70086_M9_misf_G3 [endoplasmic reticulum] | several | - | - | -
KLMA 70086 M9 cycle accumulation sec acc kar2p complex | 140 H2O[endoplasmic reticulum] + 140 ATP [endoplasmic reticulum] + KLMA_70086_M9_misf2 [endoplasmic reticulum] => 140 H+[endoplasmic reticulum] + 140 phosphate [endoplasmic reticulum] + 140 ADP [endoplasmic reticulum] + KLMA_70086_M9_misfolding_acc [endoplasmic reticulum] | several | - | - | -
KLMA_70104_ERNG_FLI_NG_Cwh41p_complex ER Glycan trimming I | 6 H2O[endoplasmic reticulum] + KLMA_70104_G3M9 [endoplasmic reticulum] => 6 D-glucose[endoplasmic reticulum] + KLMA_70104_G2M9 [endoplasmic reticulum] | several | - | - | -
KLMA_70104_ERNG_FLII_NG_Rot2p_complex ER Glycan trimming II | 6 H2O[endoplasmic reticulum] + KLMA_70104_G2M9 [endoplasmic reticulum] => 6 D-glucose[endoplasmic reticulum] + KLMA_70104_G1M9 [endoplasmic reticulum] | several | - | - | -
KLMA_70104_ERNG_FLIII_NG_Rot2p_complex ER Glycan trimming III | 6 H2O[endoplasmic reticulum] + KLMA_70104_G1M9 [endoplasmic reticulum] => 6 D-glucose[endoplasmic reticulum] + KLMA_70104_M9 [endoplasmic reticulum] | several | - | - | -
KLMA_70104_ERNG_FLIV_NG_Mns1p_complex ER demanosylation I | 6 H2O[endoplasmic reticulum] + KLMA_70104_M9 [endoplasmic reticulum] => 6 D-mannose [endoplasmic reticulum] + KLMA_70104_M8 [endoplasmic reticulum] | several | - | - | -
KLMA_70104_M8_COPII_TransM_ERGL1B_sec_Sec12p_Sar1p_Sec23p_Sec24p_Bet1p_Bos1p_complex Pre budding complex forming for soluble proteins | H2O[endoplasmic reticulum] + GTP [endoplasmic reticulum] + KLMA_70104_M8 [endoplasmic reticulum] => H+[endoplasmic reticulum] + GDP [endoplasmic reticulum] + phosphate [endoplasmic reticulum] + KLMA_70104_M8_COP_coated [endoplasmic reticulum] | several | - | - | -
KLMA_70104_M8_COPII_common_ERGLA_Sec12p_Sar1p_Sec23p_Sec24p_Erv29p COPII formation | KLMA_70104_M8_COP_coated [endoplasmic reticulum] => KLMA 70104 M8 COP coated [cytoplasm] | several | - | - | -
KLMA_70104_M8_COPII_common_ERGLA_Ypt1p_Uso1p_bug1p_Bet3p_Bet5p_Trs20p_Trs23p_Trs31p_Trs33p COPII fusion | H2O [cytoplasm] + GTP [cytoplasm] + KLMA 70104 M8 COP coated [cytoplasm] => H+ [cytoplasm] + phosphate [cytoplasm] + GDP [cytoplasm] + KLMA 70104 M8[Golgi] [Golgi] | several | - | - | -
KLMA 70104 M9 ERAD misfold sec Kar2p complex | 18 H2O[endoplasmic reticulum] + 18 ATP [endoplasmic reticulum] + KLMA_70104_M9 [endoplasmic reticulum] => 18 H+[endoplasmic reticulum] + 18 phosphate [endoplasmic reticulum] + 18 ADP [endoplasmic reticulum] + KLMA_70104_M9_misf [endoplasmic reticulum] | several | - | - | -
KLMA_70104_M9_ER demanosylation_s_ERAD3A_sec_Mns1p_complex | 6 H2O[endoplasmic reticulum] + KLMA_70104_M9_misf_G1 [endoplasmic reticulum] => 6 D-mannose [endoplasmic reticulum] + KLMA_70104_M9_misf_G2 [endoplasmic reticulum] | several | - | - | -
KLMA_70104_M9_ERNG_FL_NG_Htm1p_Pdi1P complex ER demanosylation | 6 H2O[endoplasmic reticulum] + KLMA_70104_M9_misf_G2 [endoplasmic reticulum] => 6 D-mannose [endoplasmic reticulum] + KLMA_70104_M9_misf_G3 [endoplasmic reticulum] | several | - | - | -
KLMA 70104 M9 cycle accumulation sec acc kar2p complex | 180 H2O[endoplasmic reticulum] + 180 ATP [endoplasmic reticulum] + KLMA_70104_M9_misf2 [endoplasmic reticulum] => 180 H+[endoplasmic reticulum] + 180 phosphate [endoplasmic reticulum] + 180 ADP [endoplasmic reticulum] + KLMA_70104_M9_misfolding_acc [endoplasmic reticulum] | several | - | - | -
KLMA 70145 ERAD misfold sec Kar2p complex | 17 H2O[endoplasmic reticulum] + 17 ATP [endoplasmic reticulum] + KLMA_70145 [endoplasmic reticulum] => 17 H+[endoplasmic reticulum] + 17 phosphate [endoplasmic reticulum] + 17 ADP [endoplasmic reticulum] + KLMA_70145_misf [endoplasmic reticulum] | several | - | - | -
KLMA 70145 cycle accumulation sec acc kar2p complex | 170 H2O[endoplasmic reticulum] + 170 ATP [endoplasmic reticulum] + KLMA_70145_misf2 [endoplasmic reticulum] => 170 H+[endoplasmic reticulum] + 170 phosphate [endoplasmic reticulum] + 170 ADP [endoplasmic reticulum] + KLMA_70145_misfolding_acc [endoplasmic reticulum] | several | - | - | -
KLMA_70145_COPII_TransM_ERGL1B_sec_Sec12p_Sar1p_Sec23p_Sec24p_Bet1p_Bos1p_complex Pre budding complex forming for soluble proteins | H2O[endoplasmic reticulum] + GTP [endoplasmic reticulum] + KLMA_70145 [endoplasmic reticulum] => H+[endoplasmic reticulum] + GDP [endoplasmic reticulum] + phosphate [endoplasmic reticulum] + KLMA_70145_COP_coated [endoplasmic reticulum] | several | - | - | -
KLMA_70145_COPII_common_ERGLA_Sec12p_Sar1p_Sec23p_Sec24p_Erv29p COPII formation | KLMA_70145_COP_coated [endoplasmic reticulum] => KLMA 70145 COP coated [cytoplasm] | several | - | - | -
KLMA_70145_COPII_common_ERGLA_Ypt1p_Uso1p_bug1p_Bet3p_Bet5p_Trs20p_Trs23p_Trs31p_Trs33p COPII fusion | H2O [cytoplasm] + GTP [cytoplasm] + KLMA 70145 COP coated [cytoplasm] => H+ [cytoplasm] + phosphate [cytoplasm] + GDP [cytoplasm] + KLMA_70145[Golgi] [Golgi] | several | - | - | -
KLMA_70152_OG_M1_ERNG_FLI_NG_Cwh41p_complex ER Glycan trimming I | H2O[endoplasmic reticulum] + KLMA_70152_OG_M1_G3M9 [endoplasmic reticulum] => D-glucose[endoplasmic reticulum] + KLMA_70152_OG_M1_G2M9 [endoplasmic reticulum] | several | - | - | -
KLMA_70152_OG_M1_ERNG_FLII_NG_Rot2p_complex ER Glycan trimming II | H2O[endoplasmic reticulum] + KLMA_70152_OG_M1_G2M9 [endoplasmic reticulum] => D-glucose[endoplasmic reticulum] + KLMA_70152_OG_M1_G1M9 [endoplasmic reticulum] | several | - | - | -
KLMA_70152_OG_M1_ERNG_FLIII_NG_Rot2p_complex ER Glycan trimming III | H2O[endoplasmic reticulum] + KLMA_70152_OG_M1_G1M9 [endoplasmic reticulum] => D-glucose[endoplasmic reticulum] + KLMA_70152_OG_M1_M9 [endoplasmic reticulum] | several | - | - | -
KLMA_70152_OG_M1_ERNG_FLIV_NG_Mns1p_complex ER demanosylation I | H2O[endoplasmic reticulum] + KLMA_70152_OG_M1_M9 [endoplasmic reticulum] => D-mannose [endoplasmic reticulum] + KLMA_70152_OG_M1_M8 [endoplasmic reticulum] | several | - | - | -
KLMA_70152_OG_M1_M8_COPII_TransM_ERGL1B_sec_Sec12p_Sar1p_Sec23p_Sec24p_Bet1p_Bos1p_complex Pre budding complex forming for soluble proteins | H2O[endoplasmic reticulum] + GTP [endoplasmic reticulum] + KLMA_70152_OG_M1_M8 [endoplasmic reticulum] => H+[endoplasmic reticulum] + GDP [endoplasmic reticulum] + phosphate [endoplasmic reticulum] + KLMA_70152_OG_M1_M8_COP_coated [endoplasmic reticulum] | several | - | - | -
KLMA_70152_OG_M1_M8_COPII_common_ERGLA_Sec12p_Sar1p_Sec23p_Sec24p_Erv29p COPII formation | KLMA_70152_OG_M1_M8_COP_coated [endoplasmic reticulum] => KLMA 70152 OG M1 M8 COP coated [cytoplasm] | several | - | - | -
KLMA_70152_OG_M1_M8_COPII_common_ERGLA_Ypt1p_Uso1p_bug1p_Bet3p_Bet5p_Trs20p_Trs23p_Trs31p_Trs33p COPII fusion | H2O [cytoplasm] + GTP [cytoplasm] + KLMA 70152 OG M1 M8 COP coated [cytoplasm] => H+ [cytoplasm] + phosphate [cytoplasm] + GDP [cytoplasm] + KLMA 70152 OG M1 M8[Golgi] [Golgi] | several | - | - | -
KLMA 70152 OG M1 M9 ERAD misfold sec Kar2p complex | 12 H2O[endoplasmic reticulum] + 12 ATP [endoplasmic reticulum] + KLMA_70152_OG_M1_M9 [endoplasmic reticulum] => 12 H+[endoplasmic reticulum] + 12 phosphate [endoplasmic reticulum] + 12 ADP [endoplasmic reticulum] + KLMA_70152_OG_M1_M9_misf [endoplasmic reticulum] | several | - | - | -
KLMA_70152_OG_M1_M9_ER demanosylation_s_ERAD3A_sec_Mns1p_complex | H2O[endoplasmic reticulum] + KLMA_70152_OG_M1_M9_misf_G1 [endoplasmic reticulum] => D-mannose [endoplasmic reticulum] + KLMA_70152_OG_M1_M9_misf_G2 [endoplasmic reticulum] | several | - | - | -
KLMA_70152_OG_M1_M9_ERNG_FL_NG_Htm1p_Pdi1P complex ER demanosylation | H2O[endoplasmic reticulum] + KLMA_70152_OG_M1_M9_misf_G2 [endoplasmic reticulum] => D-mannose [endoplasmic reticulum] + KLMA_70152_OG_M1_M9_misf_G3 [endoplasmic reticulum] | several | - | - | -
KLMA 70152 OG M1 M9 cycle accumulation sec acc kar2p complex | 120 H2O[endoplasmic reticulum] + 120 ATP [endoplasmic reticulum] + KLMA_70152_OG_M1_M9_misf2 [endoplasmic reticulum] => 120 H+[endoplasmic reticulum] + 120 phosphate [endoplasmic reticulum] + 120 ADP [endoplasmic reticulum] + KLMA_70152_OG_M1_M9_misfolding_acc [endoplasmic reticulum] | several | - | - | -
KLMA_70185_ERNG_FLI_NG_Cwh41p_complex ER Glycan trimming I | H2O[endoplasmic reticulum] + KLMA_70185_G3M9 [endoplasmic reticulum] => D-glucose[endoplasmic reticulum] + KLMA_70185_G2M9 [endoplasmic reticulum] | several | - | - | -
KLMA_70185_ERNG_FLII_NG_Rot2p_complex ER Glycan trimming II | H2O[endoplasmic reticulum] + KLMA_70185_G2M9 [endoplasmic reticulum] => D-glucose[endoplasmic reticulum] + KLMA_70185_G1M9 [endoplasmic reticulum] | several | - | - | -
KLMA_70185_ERNG_FLIII_NG_Rot2p_complex ER Glycan trimming III | H2O[endoplasmic reticulum] + KLMA_70185_G1M9 [endoplasmic reticulum] => D-glucose[endoplasmic reticulum] + KLMA_70185_M9 [endoplasmic reticulum] | several | - | - | -
KLMA_70185_ERNG_FLIV_NG_Mns1p_complex ER demanosylation I | H2O[endoplasmic reticulum] + KLMA_70185_M9 [endoplasmic reticulum] => D-mannose [endoplasmic reticulum] + KLMA_70185_M8 [endoplasmic reticulum] | several | - | - | -
KLMA_70185_M8_COPII_TransM_ERGL1B_sec_Sec12p_Sar1p_Sec23p_Sec24p_Bet1p_Bos1p_complex Pre budding complex forming for soluble proteins | H2O[endoplasmic reticulum] + GTP [endoplasmic reticulum] + KLMA_70185_M8 [endoplasmic reticulum] => H+[endoplasmic reticulum] + GDP [endoplasmic reticulum] + phosphate [endoplasmic reticulum] + KLMA_70185_M8_COP_coated [endoplasmic reticulum] | several | - | - | -
KLMA_70185_M8_COPII_common_ERGLA_Sec12p_Sar1p_Sec23p_Sec24p_Erv29p COPII formation | KLMA_70185_M8_COP_coated [endoplasmic reticulum] => KLMA 70185 M8 COP coated [cytoplasm] | several | - | - | -
KLMA_70185_M8_COPII_common_ERGLA_Ypt1p_Uso1p_bug1p_Bet3p_Bet5p_Trs20p_Trs23p_Trs31p_Trs33p COPII fusion | H2O [cytoplasm] + GTP [cytoplasm] + KLMA 70185 M8 COP coated [cytoplasm] => H+ [cytoplasm] + phosphate [cytoplasm] + GDP [cytoplasm] + KLMA 70185 M8[Golgi] [Golgi] | several | - | - | -
KLMA 70185 M9 ERAD misfold sec Kar2p complex | 6 H2O[endoplasmic reticulum] + 6 ATP [endoplasmic reticulum] + KLMA_70185_M9 [endoplasmic reticulum] => 6 H+[endoplasmic reticulum] + 6 phosphate [endoplasmic reticulum] + 6 ADP [endoplasmic reticulum] + KLMA_70185_M9_misf [endoplasmic reticulum] | several | - | - | -
KLMA_70185_M9_ER demanosylation_s_ERAD3A_sec_Mns1p_complex | H2O[endoplasmic reticulum] + KLMA_70185_M9_misf_G1 [endoplasmic reticulum] => D-mannose [endoplasmic reticulum] + KLMA_70185_M9_misf_G2 [endoplasmic reticulum] | several | - | - | -
KLMA_70185_M9_ERNG_FL_NG_Htm1p_Pdi1P complex ER demanosylation | H2O[endoplasmic reticulum] + KLMA_70185_M9_misf_G2 [endoplasmic reticulum] => D-mannose [endoplasmic reticulum] + KLMA_70185_M9_misf_G3 [endoplasmic reticulum] | several | - | - | -
KLMA 70185 M9 cycle accumulation sec acc kar2p complex | 60 H2O[endoplasmic reticulum] + 60 ATP [endoplasmic reticulum] + KLMA_70185_M9_misf2 [endoplasmic reticulum] => 60 H+[endoplasmic reticulum] + 60 phosphate [endoplasmic reticulum] + 60 ADP [endoplasmic reticulum] + KLMA_70185_M9_misfolding_acc [endoplasmic reticulum] | several | - | - | -
KLMA 70186 ERAD misfold sec Kar2p complex | 13 H2O[endoplasmic reticulum] + 13 ATP [endoplasmic reticulum] + KLMA_70186 [endoplasmic reticulum] => 13 H+[endoplasmic reticulum] + 13 phosphate [endoplasmic reticulum] + 13 ADP [endoplasmic reticulum] + KLMA_70186_misf [endoplasmic reticulum] | several | - | - | -
KLMA 70186 cycle accumulation sec acc kar2p complex | 130 H2O[endoplasmic reticulum] + 130 ATP [endoplasmic reticulum] + KLMA_70186_misf2 [endoplasmic reticulum] => 130 H+[endoplasmic reticulum] + 130 phosphate [endoplasmic reticulum] + 130 ADP [endoplasmic reticulum] + KLMA_70186_misfolding_acc [endoplasmic reticulum] | several | - | - | -
KLMA_70186_COPII_TransM_ERGL1B_sec_Sec12p_Sar1p_Sec23p_Sec24p_Bet1p_Bos1p_complex Pre budding complex forming for soluble proteins | H2O[endoplasmic reticulum] + GTP [endoplasmic reticulum] + KLMA_70186 [endoplasmic reticulum] => H+[endoplasmic reticulum] + GDP [endoplasmic reticulum] + phosphate [endoplasmic reticulum] + KLMA_70186_COP_coated [endoplasmic reticulum] | several | - | - | -
KLMA_70186_COPII_common_ERGLA_Sec12p_Sar1p_Sec23p_Sec24p_Erv29p COPII formation | KLMA_70186_COP_coated [endoplasmic reticulum] => KLMA 70186 COP coated [cytoplasm] | several | - | - | -
KLMA_70186_COPII_common_ERGLA_Ypt1p_Uso1p_bug1p_Bet3p_Bet5p_Trs20p_Trs23p_Trs31p_Trs33p COPII fusion | H2O [cytoplasm] + GTP [cytoplasm] + KLMA 70186 COP coated [cytoplasm] => H+ [cytoplasm] + phosphate [cytoplasm] + GDP [cytoplasm] + KLMA_70186[Golgi] [Golgi] | several | - | - | -
KLMA_70191_OG_M1_ERNG_FLI_NG_Cwh41p_complex ER Glycan trimming I | 10 H2O[endoplasmic reticulum] + KLMA_70191_OG_M1_G3M9 [endoplasmic reticulum] => 10 D-glucose[endoplasmic reticulum] + KLMA_70191_OG_M1_G2M9 [endoplasmic reticulum] | several | - | - | -
KLMA_70191_OG_M1_ERNG_FLII_NG_Rot2p_complex ER Glycan trimming II | 10 H2O[endoplasmic reticulum] + KLMA_70191_OG_M1_G2M9 [endoplasmic reticulum] => 10 D-glucose[endoplasmic reticulum] + KLMA_70191_OG_M1_G1M9 [endoplasmic reticulum] | several | - | - | -
KLMA_70191_OG_M1_ERNG_FLIII_NG_Rot2p_complex ER Glycan trimming III | 10 H2O[endoplasmic reticulum] + KLMA_70191_OG_M1_G1M9 [endoplasmic reticulum] => 10 D-glucose[endoplasmic reticulum] + KLMA_70191_OG_M1_M9 [endoplasmic reticulum] | several | - | - | -
KLMA_70191_OG_M1_ERNG_FLIV_NG_Mns1p_complex ER demanosylation I | 10 H2O[endoplasmic reticulum] + KLMA_70191_OG_M1_M9 [endoplasmic reticulum] => 10 D-mannose [endoplasmic reticulum] + KLMA_70191_OG_M1_M8 [endoplasmic reticulum] | several | - | - | -
KLMA_70191_OG_M1_M8_COPII_TransM_ERGL1B_sec_Sec12p_Sar1p_Sec23p_Sec24p_Bet1p_Bos1p_complex Pre budding complex forming for soluble proteins | H2O[endoplasmic reticulum] + GTP [endoplasmic reticulum] + KLMA_70191_OG_M1_M8 [endoplasmic reticulum] => H+[endoplasmic reticulum] + GDP [endoplasmic reticulum] + phosphate [endoplasmic reticulum] + KLMA_70191_OG_M1_M8_COP_coated [endoplasmic reticulum] | several | - | - | -
KLMA_70191_OG_M1_M8_COPII_common_ERGLA_Sec12p_Sar1p_Sec23p_Sec24p_Erv29p COPII formation | KLMA_70191_OG_M1_M8_COP_coated [endoplasmic reticulum] => KLMA 70191 OG M1 M8 COP coated [cytoplasm] | several | - | - | -
KLMA_70191_OG_M1_M8_COPII_common_ERGLA_Ypt1p_Uso1p_bug1p_Bet3p_Bet5p_Trs20p_Trs23p_Trs31p_Trs33p COPII fusion | H2O [cytoplasm] + GTP [cytoplasm] + KLMA 70191 OG M1 M8 COP coated [cytoplasm] => H+ [cytoplasm] + phosphate [cytoplasm] + GDP [cytoplasm] + KLMA 70191 OG M1 M8[Golgi] [Golgi] | several | - | - | -
KLMA 70191 OG M1 M9 ERAD misfold sec Kar2p complex | 29 H2O[endoplasmic reticulum] + 29 ATP [endoplasmic reticulum] + KLMA_70191_OG_M1_M9 [endoplasmic reticulum] => 29 H+[endoplasmic reticulum] + 29 phosphate [endoplasmic reticulum] + 29 ADP [endoplasmic reticulum] + KLMA_70191_OG_M1_M9_misf [endoplasmic reticulum] | several | - | - | -
KLMA_70191_OG_M1_M9_ER demanosylation_s_ERAD3A_sec_Mns1p_complex | 10 H2O[endoplasmic reticulum] + KLMA_70191_OG_M1_M9_misf_G1 [endoplasmic reticulum] => 10 D-mannose [endoplasmic reticulum] + KLMA_70191_OG_M1_M9_misf_G2 [endoplasmic reticulum] | several | - | - | -
KLMA_70191_OG_M1_M9_ERNG_FL_NG_Htm1p_Pdi1P complex ER demanosylation | 10 H2O[endoplasmic reticulum] + KLMA_70191_OG_M1_M9_misf_G2 [endoplasmic reticulum] => 10 D-mannose [endoplasmic reticulum] + KLMA_70191_OG_M1_M9_misf_G3 [endoplasmic reticulum] | several | - | - | -
KLMA 70191 OG M1 M9 cycle accumulation sec acc kar2p complex | 290 H2O[endoplasmic reticulum] + 290 ATP [endoplasmic reticulum] + KLMA_70191_OG_M1_M9_misf2 [endoplasmic reticulum] => 290 H+[endoplasmic reticulum] + 290 phosphate [endoplasmic reticulum] + 290 ADP [endoplasmic reticulum] + KLMA_70191_OG_M1_M9_misfolding_acc [endoplasmic reticulum] | several | - | - | -
KLMA_70199_OG_M1_ERNG_FLI_NG_Cwh41p_complex ER Glycan trimming I | 5 H2O[endoplasmic reticulum] + KLMA_70199_OG_M1_G3M9 [endoplasmic reticulum] => 5 D-glucose[endoplasmic reticulum] + KLMA_70199_OG_M1_G2M9 [endoplasmic reticulum] | several | - | - | -
KLMA_70199_OG_M1_ERNG_FLII_NG_Rot2p_complex ER Glycan trimming II | 5 H2O[endoplasmic reticulum] + KLMA_70199_OG_M1_G2M9 [endoplasmic reticulum] => 5 D-glucose[endoplasmic reticulum] + KLMA_70199_OG_M1_G1M9 [endoplasmic reticulum] | several | - | - | -
KLMA_70199_OG_M1_ERNG_FLIII_NG_Rot2p_complex ER Glycan trimming III | 5 H2O[endoplasmic reticulum] + KLMA_70199_OG_M1_G1M9 [endoplasmic reticulum] => 5 D-glucose[endoplasmic reticulum] + KLMA_70199_OG_M1_M9 [endoplasmic reticulum] | several | - | - | -
KLMA_70199_OG_M1_ERNG_FLIV_NG_Mns1p_complex ER demanosylation I | 5 H2O[endoplasmic reticulum] + KLMA_70199_OG_M1_M9 [endoplasmic reticulum] => 5 D-mannose [endoplasmic reticulum] + KLMA_70199_OG_M1_M8 [endoplasmic reticulum] | several | - | - | -
KLMA_70199_OG_M1_M8_COPII_TransM_ERGL1B_sec_Sec12p_Sar1p_Sec23p_Sec24p_Bet1p_Bos1p_complex Pre budding complex forming for soluble proteins | H2O[endoplasmic reticulum] + GTP [endoplasmic reticulum] + KLMA_70199_OG_M1_M8 [endoplasmic reticulum] => H+[endoplasmic reticulum] + GDP [endoplasmic reticulum] + phosphate [endoplasmic reticulum] + KLMA_70199_OG_M1_M8_COP_coated [endoplasmic reticulum] | several | - | - | -
KLMA_70199_OG_M1_M8_COPII_common_ERGLA_Sec12p_Sar1p_Sec23p_Sec24p_Erv29p COPII formation | KLMA_70199_OG_M1_M8_COP_coated [endoplasmic reticulum] => KLMA 70199 OG M1 M8 COP coated [cytoplasm] | several | - | - | -
KLMA_70199_OG_M1_M8_COPII_common_ERGLA_Ypt1p_Uso1p_bug1p_Bet3p_Bet5p_Trs20p_Trs23p_Trs31p_Trs33p COPII fusion | H2O [cytoplasm] + GTP [cytoplasm] + KLMA 70199 OG M1 M8 COP coated [cytoplasm] => H+ [cytoplasm] + phosphate [cytoplasm] + GDP [cytoplasm] + KLMA 70199 OG M1 M8[Golgi] [Golgi] | several | - | - | -
KLMA 70199 OG M1 M9 ERAD misfold sec Kar2p complex | 13 H2O[endoplasmic reticulum] + 13 ATP [endoplasmic reticulum] + KLMA_70199_OG_M1_M9 [endoplasmic reticulum] => 13 H+[endoplasmic reticulum] + 13 phosphate [endoplasmic reticulum] + 13 ADP [endoplasmic reticulum] + KLMA_70199_OG_M1_M9_misf [endoplasmic reticulum] | several | - | - | -
KLMA_40539_GPI_the luminal part of the protein is attached to a GPI anchor via a phosphoethanolaminethe luminal part of the protein is attached to a GPI anchor via a phosphoethanolamine_GPIR_complex | 6-O-2-O-((2-aminoethyl)phosphoryl)-alpha-D-mannosyl-(1-2)-{alpha-D-mannosyl-2-O-((2-aminoethyl)phosphoryl)-(1-2)-alpha-D-mannosyl-(1-6)-2-O-((2-aminoethyl)phosphoryl)-alpha-D-mannosyl-(1-4)-alpha-D-glucosaminyl}-O-acyl-1-phosphatidyl-1D-myo-inositol [endoplasmic reticulum] + KLMA_40539 [endoplasmic reticulum] => H2O[endoplasmic reticulum] + KLMA_40539_GPI_G1 [endoplasmic reticulum] | several | - | - | -
KLMA_40539_GPI_removes the acyl chain from the inositol_Bst1p | KLMA_40539_GPI_G1 [endoplasmic reticulum] => palmitate [endoplasmic reticulum membrane] + KLMA_40539_GPI_G2 [endoplasmic reticulum] | several | - | - | -
KLMA_70199_OG_M1_M9_ER demanosylation_s_ERAD3A_sec_Mns1p_complex | 5 H2O[endoplasmic reticulum] + KLMA_70199_OG_M1_M9_misf_G1 [endoplasmic reticulum] => 5 D-mannose [endoplasmic reticulum] + KLMA_70199_OG_M1_M9_misf_G2 [endoplasmic reticulum] | several | - | - | -
KLMA_70199_OG_M1_M9_ERNG_FL_NG_Htm1p_Pdi1P complex ER demanosylation | 5 H2O[endoplasmic reticulum] + KLMA_70199_OG_M1_M9_misf_G2 [endoplasmic reticulum] => 5 D-mannose [endoplasmic reticulum] + KLMA_70199_OG_M1_M9_misf_G3 [endoplasmic reticulum] | several | - | - | -
KLMA 70199 OG M1 M9 cycle accumulation sec acc kar2p complex | 130 H2O[endoplasmic reticulum] + 130 ATP [endoplasmic reticulum] + KLMA_70199_OG_M1_M9_misf2 [endoplasmic reticulum] => 130 H+[endoplasmic reticulum] + 130 phosphate [endoplasmic reticulum] + 130 ADP [endoplasmic reticulum] + KLMA_70199_OG_M1_M9_misfolding_acc [endoplasmic reticulum] | several | - | - | -
KLMA_70202_ERNG_FLI_NG_Cwh41p_complex ER Glycan trimming I | H2O[endoplasmic reticulum] + KLMA_70202_G3M9 [endoplasmic reticulum] => D-glucose[endoplasmic reticulum] + KLMA_70202_G2M9 [endoplasmic reticulum] | several | - | - | -
KLMA_70202_ERNG_FLII_NG_Rot2p_complex ER Glycan trimming II | H2O[endoplasmic reticulum] + KLMA_70202_G2M9 [endoplasmic reticulum] => D-glucose[endoplasmic reticulum] + KLMA_70202_G1M9 [endoplasmic reticulum] | several | - | - | -
KLMA_70202_ERNG_FLIII_NG_Rot2p_complex ER Glycan trimming III | H2O[endoplasmic reticulum] + KLMA_70202_G1M9 [endoplasmic reticulum] => D-glucose[endoplasmic reticulum] + KLMA_70202_M9 [endoplasmic reticulum] | several | - | - | -
KLMA_70202_ERNG_FLIV_NG_Mns1p_complex ER demanosylation I | H2O[endoplasmic reticulum] + KLMA_70202_M9 [endoplasmic reticulum] => D-mannose [endoplasmic reticulum] + KLMA_70202_M8 [endoplasmic reticulum] | several | - | - | -
KLMA_70202_M8_COPII_TransM_ERGL1B_sec_Sec12p_Sar1p_Sec23p_Sec24p_Bet1p_Bos1p_complex Pre budding complex forming for soluble proteins | H2O[endoplasmic reticulum] + GTP [endoplasmic reticulum] + KLMA_70202_M8 [endoplasmic reticulum] => H+[endoplasmic reticulum] + GDP [endoplasmic reticulum] + phosphate [endoplasmic reticulum] + KLMA_70202_M8_COP_coated [endoplasmic reticulum] | several | - | - | -
KLMA_70202_M8_COPII_common_ERGLA_Sec12p_Sar1p_Sec23p_Sec24p_Erv29p COPII formation | KLMA_70202_M8_COP_coated [endoplasmic reticulum] => KLMA 70202 M8 COP coated [cytoplasm] | several | - | - | -
KLMA_70202_M8_COPII_common_ERGLA_Ypt1p_Uso1p_bug1p_Bet3p_Bet5p_Trs20p_Trs23p_Trs31p_Trs33p COPII fusion | H2O [cytoplasm] + GTP [cytoplasm] + KLMA 70202 M8 COP coated [cytoplasm] => H+ [cytoplasm] + phosphate [cytoplasm] + GDP [cytoplasm] + KLMA 70202 M8[Golgi] [Golgi] | several | - | - | -
KLMA 70202 M9 ERAD misfold sec Kar2p complex | 5 H2O[endoplasmic reticulum] + 5 ATP [endoplasmic reticulum] + KLMA_70202_M9 [endoplasmic reticulum] => 5 H+[endoplasmic reticulum] + 5 phosphate [endoplasmic reticulum] + 5 ADP [endoplasmic reticulum] + KLMA_70202_M9_misf [endoplasmic reticulum] | several | - | - | -
KLMA_70202_M9_ER demanosylation_s_ERAD3A_sec_Mns1p_complex | H2O[endoplasmic reticulum] + KLMA_70202_M9_misf_G1 [endoplasmic reticulum] => D-mannose [endoplasmic reticulum] + KLMA_70202_M9_misf_G2 [endoplasmic reticulum] | several | - | - | -
KLMA_70202_M9_ERNG_FL_NG_Htm1p_Pdi1P complex ER demanosylation | H2O[endoplasmic reticulum] + KLMA_70202_M9_misf_G2 [endoplasmic reticulum] => D-mannose [endoplasmic reticulum] + KLMA_70202_M9_misf_G3 [endoplasmic reticulum] | several | - | - | -
KLMA 70202 M9 cycle accumulation sec acc kar2p complex | 50 H2O[endoplasmic reticulum] + 50 ATP [endoplasmic reticulum] + KLMA_70202_M9_misf2 [endoplasmic reticulum] => 50 H+[endoplasmic reticulum] + 50 phosphate [endoplasmic reticulum] + 50 ADP [endoplasmic reticulum] + KLMA_70202_M9_misfolding_acc [endoplasmic reticulum] | several | - | - | -
KLMA 70214 ERAD misfold sec Kar2p complex | 14 H2O[endoplasmic reticulum] + 14 ATP [endoplasmic reticulum] + KLMA_70214 [endoplasmic reticulum] => 14 H+[endoplasmic reticulum] + 14 phosphate [endoplasmic reticulum] + 14 ADP [endoplasmic reticulum] + KLMA_70214_misf [endoplasmic reticulum] | several | - | - | -
KLMA 70214 cycle accumulation sec acc kar2p complex | 140 H2O[endoplasmic reticulum] + 140 ATP [endoplasmic reticulum] + KLMA_70214_misf2 [endoplasmic reticulum] => 140 H+[endoplasmic reticulum] + 140 phosphate [endoplasmic reticulum] + 140 ADP [endoplasmic reticulum] + KLMA_70214_misfolding_acc [endoplasmic reticulum] | several | - | - | -
KLMA_70214_COPII_TransM_ERGL1B_sec_Sec12p_Sar1p_Sec23p_Sec24p_Bet1p_Bos1p_complex Pre budding complex forming for soluble proteins | H2O[endoplasmic reticulum] + GTP [endoplasmic reticulum] + KLMA_70214 [endoplasmic reticulum] => H+[endoplasmic reticulum] + GDP [endoplasmic reticulum] + phosphate [endoplasmic reticulum] + KLMA_70214_COP_coated [endoplasmic reticulum] | several | - | - | -
KLMA_70214_COPII_common_ERGLA_Sec12p_Sar1p_Sec23p_Sec24p_Erv29p COPII formation | KLMA_70214_COP_coated [endoplasmic reticulum] => KLMA 70214 COP coated [cytoplasm] | several | - | - | -
KLMA_70214_COPII_common_ERGLA_Ypt1p_Uso1p_bug1p_Bet3p_Bet5p_Trs20p_Trs23p_Trs31p_Trs33p COPII fusion | H2O [cytoplasm] + GTP [cytoplasm] + KLMA 70214 COP coated [cytoplasm] => H+ [cytoplasm] + phosphate [cytoplasm] + GDP [cytoplasm] + KLMA_70214[Golgi] [Golgi] | several | - | - | -
KLMA 70216 OG M1 ERAD misfold sec Kar2p complex | 4 H2O[endoplasmic reticulum] + 4 ATP [endoplasmic reticulum] + KLMA_70216_OG_M1 [endoplasmic reticulum] => 4 H+[endoplasmic reticulum] + 4 phosphate [endoplasmic reticulum] + 4 ADP [endoplasmic reticulum] + KLMA_70216_OG_M1_misf [endoplasmic reticulum] | several | - | - | -
KLMA 70216 OG M1 cycle accumulation sec acc kar2p complex | 40 H2O[endoplasmic reticulum] + 40 ATP [endoplasmic reticulum] + KLMA_70216_OG_M1_misf2 [endoplasmic reticulum] => 40 H+[endoplasmic reticulum] + 40 phosphate [endoplasmic reticulum] + 40 ADP [endoplasmic reticulum] + KLMA_70216_OG_M1_misfolding_acc [endoplasmic reticulum] | several | - | - | -
KLMA_70216_OG_M1_COPII_TransM_ERGL1B_sec_Sec12p_Sar1p_Sec23p_Sec24p_Bet1p_Bos1p_complex Pre budding complex forming for soluble proteins | H2O[endoplasmic reticulum] + GTP [endoplasmic reticulum] + KLMA_70216_OG_M1 [endoplasmic reticulum] => H+[endoplasmic reticulum] + GDP [endoplasmic reticulum] + phosphate [endoplasmic reticulum] + KLMA_70216_OG_M1_COP_coated [endoplasmic reticulum] | several | - | - | -
KLMA_70216_OG_M1_COPII_common_ERGLA_Sec12p_Sar1p_Sec23p_Sec24p_Erv29p COPII formation | KLMA_70216_OG_M1_COP_coated [endoplasmic reticulum] => KLMA 70216 OG M1 COP coated [cytoplasm] | several | - | - | -
KLMA_70216_OG_M1_COPII_common_ERGLA_Ypt1p_Uso1p_bug1p_Bet3p_Bet5p_Trs20p_Trs23p_Trs31p_Trs33p COPII fusion | H2O [cytoplasm] + GTP [cytoplasm] + KLMA 70216 OG M1 COP coated [cytoplasm] => H+ [cytoplasm] + phosphate [cytoplasm] + GDP [cytoplasm] + KLMA 70216 OG M1[Golgi] [Golgi] | several | - | - | -
KLMA_70218_GPI_removal of the unsaturated acyl chain at the sn-2 position of diacylglycerol to form lyso-GPI_Per1p | H2O[endoplasmic reticulum] + KLMA_70218_GPI_G2 [endoplasmic reticulum] => oleate [endoplasmic reticulum] + KLMA_70218_GPI_G3 [endoplasmic reticulum] | several | - | - | -
KLMA 70218 GPI G6 GPImisfoldII | H2O[endoplasmic reticulum] + KLMA_70218_GPI_G6_misf_G3 [endoplasmic reticulum] => 6-O-2-O-alpha-D-mannosyl-(1-2)-{alpha-D-mannosyl-2-O-((2-aminoethyl)phosphoryl)-(1-2)-alpha-D-mannosyl-(1-6)-2-O-((2-aminoethyl)phosphoryl)-alpha-D-mannosyl-(1-4)-alpha-D-glucosaminyl}-O-inositol-P-ceramide C (C26) [endoplasmic reticulum] + KLMA_70218_GPI_G6_misf_G4 [endoplasmic reticulum] | several | - | - | -
KLMA 70218 GPI G6 cycle accumulation sec acc kar2p complex | 70 H2O[endoplasmic reticulum] + 70 ATP [endoplasmic reticulum] + KLMA_70218_GPI_G6_misf2 [endoplasmic reticulum] => 70 H+[endoplasmic reticulum] + 70 phosphate [endoplasmic reticulum] + 70 ADP [endoplasmic reticulum] + KLMA_70218_GPI_G6_misfolding_acc [endoplasmic reticulum] | several | - | - | -
KLMA_70223_ERNG_FLI_NG_Cwh41p_complex ER Glycan trimming I | 2 H2O[endoplasmic reticulum] + KLMA_70223_G3M9 [endoplasmic reticulum] => 2 D-glucose[endoplasmic reticulum] + KLMA_70223_G2M9 [endoplasmic reticulum] | several | - | - | -
KLMA_70223_ERNG_FLII_NG_Rot2p_complex ER Glycan trimming II | 2 H2O[endoplasmic reticulum] + KLMA_70223_G2M9 [endoplasmic reticulum] => 2 D-glucose[endoplasmic reticulum] + KLMA_70223_G1M9 [endoplasmic reticulum] | several | - | - | -
KLMA_70223_ERNG_FLIII_NG_Rot2p_complex ER Glycan trimming III | 2 H2O[endoplasmic reticulum] + KLMA_70223_G1M9 [endoplasmic reticulum] => 2 D-glucose[endoplasmic reticulum] + KLMA_70223_M9 [endoplasmic reticulum] | several | - | - | -
KLMA_70223_ERNG_FLIV_NG_Mns1p_complex ER demanosylation I | 2 H2O[endoplasmic reticulum] + KLMA_70223_M9 [endoplasmic reticulum] => 2 D-mannose [endoplasmic reticulum] + KLMA_70223_M8 [endoplasmic reticulum] | several | - | - | -
KLMA_70223_M8_COPII_TransM_ERGL1B_sec_Sec12p_Sar1p_Sec23p_Sec24p_Bet1p_Bos1p_complex Pre budding complex forming for soluble proteins | H2O[endoplasmic reticulum] + GTP [endoplasmic reticulum] + KLMA_70223_M8 [endoplasmic reticulum] => H+[endoplasmic reticulum] + GDP [endoplasmic reticulum] + phosphate [endoplasmic reticulum] + KLMA_70223_M8_COP_coated [endoplasmic reticulum] | several | - | - | -
KLMA_70223_M8_COPII_common_ERGLA_Sec12p_Sar1p_Sec23p_Sec24p_Erv29p COPII formation | KLMA_70223_M8_COP_coated [endoplasmic reticulum] => KLMA 70223 M8 COP coated [cytoplasm] | several | - | - | -
KLMA_70223_M8_COPII_common_ERGLA_Ypt1p_Uso1p_bug1p_Bet3p_Bet5p_Trs20p_Trs23p_Trs31p_Trs33p COPII fusion | H2O [cytoplasm] + GTP [cytoplasm] + KLMA 70223 M8 COP coated [cytoplasm] => H+ [cytoplasm] + phosphate [cytoplasm] + GDP [cytoplasm] + KLMA 70223 M8[Golgi] [Golgi] | several | - | - | -
KLMA 70223 M9 ERAD misfold sec Kar2p complex | 8 H2O[endoplasmic reticulum] + 8 ATP [endoplasmic reticulum] + KLMA_70223_M9 [endoplasmic reticulum] => 8 H+[endoplasmic reticulum] + 8 phosphate [endoplasmic reticulum] + 8 ADP [endoplasmic reticulum] + KLMA_70223_M9_misf [endoplasmic reticulum] | several | - | - | -
KLMA_70223_M9_ER demanosylation_s_ERAD3A_sec_Mns1p_complex | 2 H2O[endoplasmic reticulum] + KLMA_70223_M9_misf_G1 [endoplasmic reticulum] => 2 D-mannose [endoplasmic reticulum] + KLMA_70223_M9_misf_G2 [endoplasmic reticulum] | several | - | - | -
KLMA_70223_M9_ERNG_FL_NG_Htm1p_Pdi1P complex ER demanosylation | 2 H2O[endoplasmic reticulum] + KLMA_70223_M9_misf_G2 [endoplasmic reticulum] => 2 D-mannose [endoplasmic reticulum] + KLMA_70223_M9_misf_G3 [endoplasmic reticulum] | several | - | - | -
KLMA 70223 M9 cycle accumulation sec acc kar2p complex | 80 H2O[endoplasmic reticulum] + 80 ATP [endoplasmic reticulum] + KLMA_70223_M9_misf2 [endoplasmic reticulum] => 80 H+[endoplasmic reticulum] + 80 phosphate [endoplasmic reticulum] + 80 ADP [endoplasmic reticulum] + KLMA_70223_M9_misfolding_acc [endoplasmic reticulum] | several | - | - | -
KLMA 70251 OG M1 ERAD misfold sec Kar2p complex | 14 H2O[endoplasmic reticulum] + 14 ATP [endoplasmic reticulum] + KLMA_70251_OG_M1 [endoplasmic reticulum] => 14 H+[endoplasmic reticulum] + 14 phosphate [endoplasmic reticulum] + 14 ADP [endoplasmic reticulum] + KLMA_70251_OG_M1_misf [endoplasmic reticulum] | several | - | - | -
KLMA 70251 OG M1 cycle accumulation sec acc kar2p complex | 140 H2O[endoplasmic reticulum] + 140 ATP [endoplasmic reticulum] + KLMA_70251_OG_M1_misf2 [endoplasmic reticulum] => 140 H+[endoplasmic reticulum] + 140 phosphate [endoplasmic reticulum] + 140 ADP [endoplasmic reticulum] + KLMA_70251_OG_M1_misfolding_acc [endoplasmic reticulum] | several | - | - | -
KLMA_70251_OG_M1_COPII_TransM_ERGL1B_sec_Sec12p_Sar1p_Sec23p_Sec24p_Bet1p_Bos1p_complex Pre budding complex forming for soluble proteins | H2O[endoplasmic reticulum] + GTP [endoplasmic reticulum] + KLMA_70251_OG_M1 [endoplasmic reticulum] => H+[endoplasmic reticulum] + GDP [endoplasmic reticulum] + phosphate [endoplasmic reticulum] + KLMA_70251_OG_M1_COP_coated [endoplasmic reticulum] | several | - | - | -
KLMA_70251_OG_M1_COPII_common_ERGLA_Sec12p_Sar1p_Sec23p_Sec24p_Erv29p COPII formation | KLMA_70251_OG_M1_COP_coated [endoplasmic reticulum] => KLMA 70251 OG M1 COP coated [cytoplasm] | several | - | - | -
KLMA_70251_OG_M1_COPII_common_ERGLA_Ypt1p_Uso1p_bug1p_Bet3p_Bet5p_Trs20p_Trs23p_Trs31p_Trs33p COPII fusion | H2O [cytoplasm] + GTP [cytoplasm] + KLMA 70251 OG M1 COP coated [cytoplasm] => H+ [cytoplasm] + phosphate [cytoplasm] + GDP [cytoplasm] + KLMA 70251 OG M1[Golgi] [Golgi] | several | - | - | -
KLMA_70262_ERNG_FLI_NG_Cwh41p_complex ER Glycan trimming I | 3 H2O[endoplasmic reticulum] + KLMA_70262_G3M9 [endoplasmic reticulum] => 3 D-glucose[endoplasmic reticulum] + KLMA_70262_G2M9 [endoplasmic reticulum] | several | - | - | -
KLMA_70262_ERNG_FLII_NG_Rot2p_complex ER Glycan trimming II | 3 H2O[endoplasmic reticulum] + KLMA_70262_G2M9 [endoplasmic reticulum] => 3 D-glucose[endoplasmic reticulum] + KLMA_70262_G1M9 [endoplasmic reticulum] | several | - | - | -
KLMA_70262_ERNG_FLIII_NG_Rot2p_complex ER Glycan trimming III | 3 H2O[endoplasmic reticulum] + KLMA_70262_G1M9 [endoplasmic reticulum] => 3 D-glucose[endoplasmic reticulum] + KLMA_70262_M9 [endoplasmic reticulum] | several | - | - | -
KLMA_70262_ERNG_FLIV_NG_Mns1p_complex ER demanosylation I | 3 H2O[endoplasmic reticulum] + KLMA_70262_M9 [endoplasmic reticulum] => 3 D-mannose [endoplasmic reticulum] + KLMA_70262_M8 [endoplasmic reticulum] | several | - | - | -
KLMA_70262_M8_COPII_TransM_ERGL1B_sec_Sec12p_Sar1p_Sec23p_Sec24p_Bet1p_Bos1p_complex Pre budding complex forming for soluble proteins | H2O[endoplasmic reticulum] + GTP [endoplasmic reticulum] + KLMA_70262_M8 [endoplasmic reticulum] => H+[endoplasmic reticulum] + GDP [endoplasmic reticulum] + phosphate [endoplasmic reticulum] + KLMA_70262_M8_COP_coated [endoplasmic reticulum] | several | - | - | -
KLMA_70262_M8_COPII_common_ERGLA_Sec12p_Sar1p_Sec23p_Sec24p_Erv29p COPII formation | KLMA_70262_M8_COP_coated [endoplasmic reticulum] => KLMA 70262 M8 COP coated [cytoplasm] | several | - | - | -
KLMA_70262_M8_COPII_common_ERGLA_Ypt1p_Uso1p_bug1p_Bet3p_Bet5p_Trs20p_Trs23p_Trs31p_Trs33p COPII fusion | H2O [cytoplasm] + GTP [cytoplasm] + KLMA 70262 M8 COP coated [cytoplasm] => H+ [cytoplasm] + phosphate [cytoplasm] + GDP [cytoplasm] + KLMA 70262 M8[Golgi] [Golgi] | several | - | - | -

Subsystem: Transport